Pyrimidine metabolism in Streptococcus suis (strain 98HAH33)
Subsystem of Path2Models BMID000000141377, a genome-scale metabolic model of Streptococcus suis (strain 98HAH33). It holds 76 reactions and 80 genes.
The model assigns no subsystems; reactions are grouped by the KEGG pathway of their KEGG reaction, so a group may be only a fragment of its pathway. Arrows are two-way because the pipeline did not curate directions.

1. ATP:UMP phosphotransferase, EC 2.7.4.14, 2.7.4.22, 2.7.4.25, 2.7.4.4
   UDP + ADP <-> ATP + UMP(2-)  (intracellular)
   Genes: SSU98_1343 or SSU98_1285 or MetaCyc_GI2E_1396_MONOMER or MetaCyc_GI2E_1338_MONOMER

2. UMP:diphosphate phospho-alpha-D-ribosyltransferase, EC 2.4.2.9
   uracil + 5-phosphoribosyl diphosphate <-> diphosphate(3-) + UMP(2-)  (intracellular)
   Genes: SSU98_0790 or SSU98_1561 or MetaCyc_GI2E_843_MONOMER or MetaCyc_GI2E_1617_MONOMER

3. Orotidine-5'-phosphate:diphosphate phospho-alpha-D-ribosyl-transferase, EC 2.4.2.10
   orotate + 5-phosphoribosyl diphosphate <-> diphosphate(3-) + orotidine 5'-phosphate(3-)  (intracellular)
   Genes: SSU98_1018 or MetaCyc_GI2E_1071_MONOMER

4. orotidine-5'-phosphate carboxy-lyase (UMP-forming), EC 4.1.1.23
   H(+) + orotidine 5'-phosphate(3-) <-> CO(2) + UMP(2-)  (intracellular)
   Genes: SSU98_1020 or MetaCyc_GI2E_1073_MONOMER

5. ATP:uridine 5'-phosphotransferase, EC 2.7.1.48
   H(+) + ADP + UMP(2-) <-> uridine + ATP  (intracellular)
   Genes: SSU98_1642 or MetaCyc_GI2E_1698_MONOMER

6. UTP:uridine 5'-phosphotransferase, EC 2.7.1.48
   2 H(+) + UDP + UMP(2-) <-> UTP (3-) + uridine  (intracellular)
   Genes: SSU98_1642

7. GTP:uridine 5'-phosphotransferase, EC 2.7.1.48
   H(+) + uridine + GTP <-> H(+) + GDP(2-) + UMP(2-)  (intracellular)
   Genes: SSU98_1642 or MetaCyc_GI2E_1698_MONOMER

8. GTP:cytidine 5'-phosphotransferase, EC 2.7.1.-, 2.7.1.48
   H(+) + cytidine + GTP <-> H(+) + GDP(2-) + CMP  (intracellular)
   Genes: SSU98_1642

9. ITP:uridine 5'-phosphotransferase, EC 2.7.1.48
   2 H(+) + UMP(2-) + IDP <-> uridine + ITP(3-)  (intracellular)
   Genes: SSU98_1642

10. ITP:cytidine 5'-phosphotransferase, EC 2.7.1.48
   2 H(+) + CMP + IDP <-> cytidine + ITP(3-)  (intracellular)
   Genes: SSU98_1642

11. ATP:cytidine 5'-phosphotransferase, EC 2.7.1.-, 2.7.1.48, 2.7.1.76
   H(+) + CMP + ADP <-> ATP + cytidine  (intracellular)
   Genes: SSU98_1642

12. UTP:cytidine 5'-phosphotransferase, EC 2.7.1.48
   2 H(+) + UDP + CMP <-> UTP (3-) + cytidine  (intracellular)
   Genes: SSU98_1642

13. dATP:cytidine 5'-phosphotransferase, EC 2.7.1.48
   H(+) + CMP + dADP <-> dATP + cytidine  (intracellular)
   Genes: SSU98_1642

14. dGTP:cytidine 5'-phosphotransferase, EC 2.7.1.48
   2 H(+) + CMP + dGDP <-> cytidine + dGTP(3-)  (intracellular)
   Genes: SSU98_1642

15. dTTP:cytidine 5'-phosphotransferase, EC 2.7.1.48
   2 H(+) + dTDP + CMP <-> cytidine + dTTP(3-)  (intracellular)
   Genes: SSU98_1642

16. dCTP:cytidine 5'-phosphotransferase, EC 2.7.1.48
   2 H(+) + CMP + dCDP <-> cytidine + dCTP(3-)  (intracellular)
   Genes: SSU98_1642

17. dUTP:cytidine 5'-phosphotransferase, EC 2.7.1.48
   2 H(+) + CMP + dUDP <-> cytidine + dUTP(3-)  (intracellular)
   Genes: SSU98_1642

18. Cytidine-5'-monophosphate phosphohydrolase, EC 3.1.3.1, 3.1.3.2, 3.1.3.5
   H2O + CMP <-> cytidine + phosphate  (intracellular)
   Genes: SSU98_1549

19. Cytidine aminohydrolase, EC 3.5.4.5
   H(+) + H2O + cytidine <-> NH4(+) + uridine  (intracellular)
   Genes: SSU98_1095 or MetaCyc_GI2E_1148_MONOMER

20. UTP:ammonia ligase (ADP-forming), EC 6.3.4.2
   2 H(+) + CTP(3-) + ADP + phosphate <-> UTP (3-) + NH4(+) + ATP  (intracellular)
   Genes: SSU98_0329

21. dCMP aminohydrolase, EC 3.5.4.12, 3.5.4.14
   H(+) + H2O + dCMP(2-) <-> NH4(+) + dUMP  (intracellular)
   Genes: SSU98_1633 or MetaCyc_GI2E_1689_MONOMER

22. dUTP nucleotidohydrolase, EC 3.6.1.19, 3.6.1.23
   H2O + dUTP(3-) <-> H(+) + diphosphate(3-) + dUMP  (intracellular)
   Genes: SSU98_2036 or SSU98_1717 or MetaCyc_GI2E_2094_MONOMER

23. ATP:dUMP phosphotransferase, EC 2.7.4.14, 2.7.4.22, 2.7.4.25, 2.7.4.4, 2.7.4.9, 2.7.4.-
   dUDP + ADP <-> dUMP + ATP  (intracellular)
   Genes: SSU98_0660 or SSU98_0661

24. ATP:deoxyuridine 5'-phosphotransferase, EC 2.7.1.21, 2.7.1.76
   H(+) + dUMP + ADP <-> ATP + 2'-deoxyuridine  (intracellular)
   Genes: SSU98_0845 or MetaCyc_GI2E_898_MONOMER

25. Deoxycytidine aminohydrolase, EC 3.5.4.14, 3.5.4.5
   H(+) + H2O + 2'-deoxycytidine <-> NH4(+) + 2'-deoxyuridine  (intracellular)
   Genes: SSU98_1095

26. deoxyuridine:orthophosphate 2-deoxy-D-ribosyltransferase, EC 2.4.2.1, 2.4.2.2, 2.4.2.23, 2.4.2.4
   2'-deoxyuridine + phosphate <-> uracil + 2-deoxy-alpha-D-ribose 1-phosphate(2-)  (intracellular)
   Genes: SSU98_1453 or SSU98_1454 or MetaCyc_GI2E_1150_MONOMER

27. thymidine:phosphate deoxy-alpha-D-ribosyltransferase, EC 2.4.2.2, 2.4.2.4
   thymidine + phosphate <-> thymine + 2-deoxy-alpha-D-ribose 1-phosphate(2-)  (intracellular)
   Genes: MetaCyc_GI2E_1150_MONOMER

28. Uridine:phosphate alpha-D-ribosyltransferase, EC 2.4.2.2, 2.4.2.3
   uridine + phosphate <-> uracil + alpha-D-ribose 1-phosphate(2-)  (intracellular)
   Genes: SSU98_0737 or MetaCyc_GI2E_787_MONOMER or MetaCyc_GI2E_1986_MONOMER or MetaCyc_GI2E_1150_MONOMER

29. Cytidine:orthophosphate alpha-D-ribosyltransferase, EC 2.4.2.2
   cytidine + phosphate <-> alpha-D-ribose 1-phosphate(2-) + cytosine  (intracellular)
   Genes: SSU98_1097

30. Cytidine ribohydrolase, EC 3.2.2.1, 3.2.2.3, 3.2.2.8
   H2O + cytidine <-> beta-D-ribose + cytosine  (intracellular)
   Genes: SSU98_1097

31. Cytosine aminohydrolase, EC 3.5.4.1
   H(+) + H2O + cytosine <-> NH4(+) + uracil  (intracellular)
   Genes: MetaCyc_GI2E_2111_MONOMER

32. dCTP aminohydrolase, EC 3.5.4.13, 3.5.4.14
   H(+) + H2O + dCTP(3-) <-> NH4(+) + dUTP(3-)  (intracellular)
   Genes: MetaCyc_GI2E_2094_MONOMER

33. dUTP:uridine 5'-phosphotransferase, EC 2.7.1.48
   2 H(+) + dUDP + UMP(2-) <-> uridine + dUTP(3-)  (intracellular)
   Genes: SSU98_1642

34. 2'-Deoxyuridine 5'-triphosphate:oxydized-thioredoxin 2'-oxidoreductase, EC 1.17.4.2
   thioredoxin disulfide + H2O + dUTP(3-) <-> UTP (3-) + thioredoxin  (intracellular)
   Genes: SSU98_2124

35. 2'-Deoxyuridine 5'-diphosphate:oxidized-thioredoxin 2'-oxidoreductase, EC 1.17.4.1
   thioredoxin + UDP <-> thioredoxin disulfide + H2O + dUDP  (intracellular)
   Genes: SSU98_1222 or SSU98_1224 or MetaCyc_GI2E_1275_MONOMER or MetaCyc_GI2E_1277_MONOMER

36. ATP:dUDP phosphotransferase, EC 2.7.4.6
   H(+) + ATP + dUDP <-> dUTP(3-) + ADP  (intracellular)
   Genes: SSU98_0839

37. NADPH:oxidized-thioredoxin oxidoreductase, EC 1.6.4.5, 1.8.1.9
   H(+) + thioredoxin disulfide + NADPH <-> thioredoxin + NADP(+)  (intracellular)
   Genes: SSU98_1747 or SSU98_1991 or MetaCyc_GI2E_2047_MONOMER or MetaCyc_GI2E_2048_MONOMER

38. 2'-Deoxyuridine 5'-triphosphate:oxydized-thioredoxin 2'-oxidoreductase, EC 1.17.4.2
   thioredoxin + CTP(3-) <-> thioredoxin disulfide + H2O + dCTP(3-)  (intracellular)
   Genes: SSU98_2124

39. dCTP:uridine 5'-phosphotransferase, EC 2.7.1.48
   2 H(+) + dCDP + UMP(2-) <-> uridine + dCTP(3-)  (intracellular)
   Genes: SSU98_1642

40. ATP:dCDP phosphotransferase, EC 2.7.4.6
   H(+) + ATP + dCDP <-> dCTP(3-) + ADP  (intracellular)
   Genes: SSU98_0839 or MetaCyc_GI2E_892_MONOMER

41. Deoxycytidine triphosphate:DNA deoxynucleotidyltransferase (DNA-directed), EC 2.7.7.7
   diphosphate(3-) + DNA <-> dCTP(3-) + DNA  (intracellular)
   Genes: SSU98_0002 or SSU98_0003 or SSU98_0536 or SSU98_0537 or SSU98_0662 or SSU98_1393 or SSU98_1551 or SSU98_1638 or SSU98_1959

42. deoxythymidine triphosphate:DNA deoxynucleotidyltransferase (DNA-directed), EC 2.7.7.7
   diphosphate(3-) + DNA <-> dTTP(3-) + DNA  (intracellular)
   Genes: SSU98_0002 or SSU98_0003 or SSU98_0536 or SSU98_0537 or SSU98_0662 or SSU98_1393 or SSU98_1551 or SSU98_1638 or SSU98_1959

43. dTTP:uridine 5'-phosphotransferase, EC 2.7.1.48
   2 H(+) + dTDP + UMP(2-) <-> uridine + dTTP(3-)  (intracellular)
   Genes: SSU98_1642

44. ATP:dTDP phosphotransferase, EC 2.7.4.6
   H(+) + dTDP + ATP <-> dTTP(3-) + ADP  (intracellular)
   Genes: SSU98_0839 or MetaCyc_GI2E_892_MONOMER

45. dATP:uridine 5'-phosphotransferase, EC 2.7.1.48
   H(+) + dADP + UMP(2-) <-> dATP + uridine  (intracellular)
   Genes: SSU98_1642

46. dGTP:uridine 5'-phosphotransferase, EC 2.7.1.48
   2 H(+) + dGDP + UMP(2-) <-> uridine + dGTP(3-)  (intracellular)
   Genes: SSU98_1642

47. Uridine 5'-monophosphate phosphohydrolase, EC 3.1.3.1, 3.1.3.2, 3.1.3.25, 3.1.3.31, 3.1.3.5, 3.1.4.16
   H2O + UMP(2-) <-> uridine + phosphate  (intracellular)
   Genes: SSU98_1549

48. 2'-Deoxycytidine diphosphate:oxidized-thioredoxin 2'-oxidoreductase, EC 1.17.4.1
   thioredoxin + CDP <-> thioredoxin disulfide + H2O + dCDP  (intracellular)
   Genes: SSU98_1222 or SSU98_1224

49. ATP:dCMP phosphotransferase, EC 2.7.4.14, 2.7.4.25, 2.7.4.-
   dCDP + ADP <-> dCMP(2-) + ATP  (intracellular)
   Genes: SSU98_1285 or MetaCyc_GI2E_1338_MONOMER

50. 2'-Deoxycytidine 5'-monophosphate phosphohydrolase, EC 3.1.3.-, 3.1.3.5
   H2O + dCMP(2-) <-> 2'-deoxycytidine + phosphate  (intracellular)
   Genes: SSU98_1549

51. dCDP nucleotidohydrolase, EC 3.6.1.12, 3.6.1.15, 3.6.1.19, 3.6.1.6, 3.6.1.9
   H2O + dCDP <-> H(+) + dCMP(2-) + phosphate  (intracellular)
   Genes: SSU98_1285

52. UTP:RNA uridylyltransferase, EC 2.7.7.48, 2.7.7.52, 2.7.7.6
   diphosphate(3-) + A 3'-phosphopolynucleotide <-> UTP (3-) + A 3'-phosphopolynucleotide  (intracellular)
   Genes: SSU98_0097 or SSU98_0122 or SSU98_0123 or SSU98_0328 or SSU98_0410

53. polyribonucleotide:phosphate uridylyltransferase, EC 2.7.7.8
   UDP + A 3'-phosphopolynucleotide <-> A 3'-phosphopolynucleotide + phosphate  (intracellular)
   Genes: SSU98_1932

54. CTP:RNA cytidylyltransferase (DNA-directed), EC 2.7.7.48, 2.7.7.6
   A 3'-phosphopolynucleotide + CTP(3-) <-> diphosphate(3-) + A 3'-phosphopolynucleotide  (intracellular)
   Genes: SSU98_0097 or SSU98_0122 or SSU98_0123 or SSU98_0328 or SSU98_0410

55. polyribonucleotide:phosphate cytidylyltransferase, EC 2.7.7.8
   CDP + A 3'-phosphopolynucleotide <-> A 3'-phosphopolynucleotide + phosphate  (intracellular)
   Genes: SSU98_1932

56. Uridine triphosphate pyrophosphohydrolase, EC 3.1.3.31, 3.1.4.1, 3.6.1.19, 3.6.1.23, 3.6.1.8, 3.6.1.9
   H(+) + diphosphate(3-) + UMP(2-) <-> UTP (3-) + H2O  (intracellular)
   Genes: SSU98_1717

57. ATP:UDP phosphotransferase, EC 2.7.4.6
   H(+) + UDP + ATP <-> UTP (3-) + ADP  (intracellular)
   Genes: SSU98_0839 or MetaCyc_GI2E_892_MONOMER

58. UTP:L-glutamine amido-ligase (ADP-forming), EC 6.3.4.2
   2 H(+) + CTP(3-) + ADP + L-glutamate + phosphate <-> UTP (3-) + H2O + ATP + L-glutamine zwitterion  (intracellular)
   Genes: SSU98_0329 or MetaCyc_GI2E_361_MONOMER

59. hydrogen-carbonate:L-glutamine amido-ligase (ADP-forming, carbamate-phosphorylating), EC 6.3.5.5
   H2O + 2 ATP + L-glutamine zwitterion + bicarbonate <-> 2 H(+) + carbamoyl phosphate(2-) + 2 ADP + L-glutamate + phosphate  (intracellular)
   Genes: SSU98_0792 or SSU98_0793 or MetaCyc_GI2E_953_MONOMER or MetaCyc_GI2E_845_MONOMER or MetaCyc_GI2E_846_MONOMER

60. carbamoyl-phosphate:L-aspartate carbamoyltransferase, EC 2.1.3.2
   H(+) + N-carbamoyl-L-aspartate(2-) + phosphate <-> carbamoyl phosphate(2-) + L-aspartate(1-)  (intracellular)
   Genes: SSU98_0791 or MetaCyc_GI2E_844_MONOMER

61. UTP phosphohydrolase, EC 3.1.3.31, 3.1.3.8, 3.6.1.15, 3.6.1.28, 3.6.1.3, 3.6.1.39, 3.6.1.5, 3.6.1.6, 3.6.1.9, 3.6.3.44, 3.6.4.1, 3.6.4.12, 3.6.4.13, 3.6.4.2, 3.6.4.8, 3.6.4.9
   H(+) + H(+) + UDP + phosphate <-> UTP (3-) + H2O  (intracellular)

62. 5,10-Methylenetetrahydrofolate:dUMP C-methyltransferase, EC 2.1.1.45
   (6R)-5,10-methylenetetrahydrofolate + dUMP <-> dTMP + dihydrofolate(2-)  (intracellular)
   Genes: SSU98_0834 or MetaCyc_GI2E_887_MONOMER

63. ATP:dTMP phosphotransferase, EC 2.7.4.12, 2.7.4.9
   dTDP + ADP <-> dTMP + ATP  (intracellular)
   Genes: SSU98_0660 or SSU98_0661 or MetaCyc_GI2E_710_MONOMER or MetaCyc_GI2E_711_MONOMER

64. Thymidylate 5'-phosphohydrolase, EC 3.1.3.35, 3.1.3.5
   H2O + dTMP <-> thymidine + phosphate  (intracellular)
   Genes: SSU98_1549

65. ATP:thymidine 5'-phosphotransferase, EC 2.7.1.21
   H(+) + dTMP + ADP <-> ATP + thymidine  (intracellular)
   Genes: SSU98_0845 or MetaCyc_GI2E_898_MONOMER

66. UDP phosphohydrolase, EC 3.1.3.31, 3.6.1.15, 3.6.1.22, 3.6.1.42, 3.6.1.5, 3.6.1.6, 3.6.1.9, 3.6.4.9
   UDP + H2O <-> H(+) + UMP(2-) + phosphate  (intracellular)

67. (S)-dihydroorotate:fumarate oxidoreductase, EC 1.3.98.1
   orotate + succinate(2-) <-> (S)-dihydroorotate + fumarate(2-)  (intracellular)
   Genes: SSU98_0249 or SSU98_1021 or MetaCyc_GI2E_281_MONOMER or MetaCyc_GI2E_1074_MONOMER

68. (S)-dihydroorotate amidohydrolase, EC 3.5.2.3
   H2O + (S)-dihydroorotate <-> H(+) + N-carbamoyl-L-aspartate(2-)  (intracellular)
   Genes: SSU98_1015 or MetaCyc_GI2E_1068_MONOMER

69. (S)-dihydroorotate:quinone oxidoreductase, EC 1.3.5.2
   orotate + a quinol <-> a quinone + (S)-dihydroorotate  (intracellular)
   Genes: SSU98_0249 or SSU98_1021

70. (S)-dihydroorotate:NAD+ oxidoreductase, EC 1.3.1.14, 1.3.3.2, 1.3.99.11
   H(+) + NADH(2-) + orotate <-> (S)-dihydroorotate + NAD(+)  (intracellular)
   Genes: SSU98_0249 or SSU98_1021

71. 2',3'-Cyclic UMP 3'-nucleotidohydrolase, EC 3.1.4.16
   H2O + 2',3'-cyclic UMP <-> H(+) + 3'-UMP  (intracellular)
   Genes: SSU98_2098

72. 2',3'-Cyclic CMP 3'-nucleotidohydrolase, EC 3.1.4.16
   H2O + 2',3'-cyclic CMP <-> H(+) + 3'-CMP  (intracellular)
   Genes: SSU98_2098

73. ATP:CDP phosphotransferase, EC 2.7.4.3, 2.7.4.6
   H(+) + CDP + ATP <-> CTP(3-) + ADP  (intracellular)
   Genes: SSU98_0839 or MetaCyc_GI2E_892_MONOMER

74. CTP phosphohydrolase, EC 3.1.3.2, 3.1.3.8, 3.1.4.16, 3.1.4.37, 3.6.1.15, 3.6.1.28, 3.6.1.3, 3.6.1.5, 3.6.1.6, 3.6.1.9, 3.6.3.44, 3.6.4.1, 3.6.4.12, 3.6.4.13, 3.6.4.2, 3.6.4.8, 3.6.4.9
   H2O + CTP(3-) <-> H(+) + CDP + phosphate  (intracellular)

75. ATP:CMP phosphotransferase, EC 2.7.4.14, 2.7.4.25, 2.7.4.3
   CDP + ADP <-> ATP + CMP  (intracellular)
   Genes: SSU98_1285 or MetaCyc_GI2E_1338_MONOMER

76. CDP phosphohydrolase, EC 3.1.3.2, 3.1.3.31, 3.1.4.16, 3.1.4.37, 3.6.1.15, 3.6.1.5, 3.6.1.6, 3.6.1.9, 3.6.4.9
   H2O + CDP <-> H(+) + CMP + phosphate  (intracellular)